One subsystem of GCA_030284685.1 (dienerlab/2026_strain_course), a genome-scale metabolic model of an organism or community that the file does not name: 4 reactions and 3 genes.

- ATP + NH3 + L-Glutamate => Phosphate + H+ + ADP + L-Glutamine in the cytosol. L-Glutamate:ammonia ligase (ADP-forming) (EC 6.3.1.2), encoded by JASUZV010000004_1_153.
- L-Aspartate => NH3 + Fumarate in the cytosol. L-Aspartate ammonia-lyase (EC 3.5.1.38, 3.5.1.2), encoded by JASUZV010000001_1_273 and JASUZV010000005_1_12.
- ATP + NH3 + Undecaprenyl-diphospho-N-acetylmuramoyl-(N-acetylglucosamine)-L-alanyl-D-glutamyl-L-lysyl-D-alanyl-D-alanine => Phosphate + H+ + ADP + Undecaprenyl-diphospho-N-acetylmuramoyl-(N-acetylglucosamine)-L-alanyl-D-glutaminyl-L-lysyl-D-alanyl-D-alanine in the cytosol. glutamine synthetase, putative (EC 6.3.1.2), encoded by JASUZV010000004_1_153.
- ATP + NH3 + Undecaprenyl-diphospho-N-acetylmuramoyl--N-acetylglucosamine-L-ala-D-glu-meso-2-6-diaminopimeloyl-D-ala-D-ala => Phosphate + H+ + ADP + Undecaprenyl-diphospho-N-acetylmuramoyl-(N-acetylglucosamine)-L-alanyl-D-glutaminyl-meso-2,6-diaminopimeloyl-D-alanyl-D-alanine in the cytosol. glutamine synthetase, putative (EC 6.3.1.2), encoded by JASUZV010000004_1_153.

Subsystem: L-aspartate degradation III (anaerobic)